Cardiolipin Biosynthesis CL(17:0cycw7/16:0/17:0cycw7/16:0) (SMP0672336)

Organism: actinobacillus succinogenes 130Z
Category: Metabolite Pathway / Metabolic
Propagated by homology from SMP0641515

Description:
Phospholipids are membrane components in E. coli. The major phospholipids of E. coli are phosphatidylethanolamine, phosphatidylglycerol, and cardiolipin. All phospholipids contain sn-glycerol-3-phosphate esterified with fatty acids at the sn-1 and sn-2 positions. The reaction starts from a glycerone phosphate (dihydroxyacetone phosphate) produced in glycolysis. The glycerone phosphate is transformed into an sn-glycerol 3-phosphate (glycerol 3 phosphate) by NADPH-driven glycerol-3-phosphate dehydrogenase. sn-Glycerol 3-phosphate is transformed to a 1-acyl-sn-glycerol 3-phosphate (lysophosphatidic acid). This can be achieved by an sn-glycerol-3-phosphate acyltransferase that interacts either with a long-chain acyl-CoA or with an acyl-[acp]. The 1-acyl-sn-glycerol 3-phosphate is transformed into a 1,2-diacyl-sn-glycerol 3-phosphate (phosphatidic acid) through a 1-acylglycerol-3-phosphate O-acyltransferase. This compound is then converted into a CPD-diacylglycerol through a CTP phosphatidate cytididyltransferase. CPD-diacylglycerol can be transformed either into an L-1-phosphatidylserine or an L-1-phosphatidylglycerol-phosphate through a phosphatidylserine synthase or a phosphatidylglycerophosphate synthase, respectively. The L-1-phosphatidylserine transforms into L-1-phosphatidylethanolamine through a phosphatidylserine decarboxylase. On the other hand, L-1-phosphatidylglycerol-phosphate gets transformed into an L-1-phosphatidyl-glycerol through a phosphatidylglycerophosphatase. These 2 products combine to produce a cardiolipin and an ethanolamine. The L-1 phosphatidyl-glycerol can also interact with cardiolipin synthase resulting in a glycerol and a cardiolipin.